Cardiolipin Biosynthesis CL(i-13:0/14:0/i-14:0/i-20:0) (PW316314)

Organism: Mus musculus
Category: Metabolic
Propagated by homology from PW233262

Description
Cardiolipin (CL) is an important component of the inner mitochondrial membrane where it constitutes about 20% of the total lipid composition. It is essential for the optimal function of numerous enzymes that are involved in mitochondrial energy metabolism (Wikipedia). Cardiolipin biosynthesis occurs mainly in the mitochondria, but there also exists an alternative synthesis route for CDP-diacylglycerol that takes place in the endoplasmic reticulum. This second route may supplement this pathway. All membrane-localized enzymes are coloured dark green in the image. First, dihydroxyacetone phosphate (or glycerone phosphate) from glycolysis is used by the cytosolic enzyme glycerol-3-phosphate dehydrogenase [NAD(+)] to synthesize sn-glycerol 3-phosphate. Second, the mitochondrial outer membrane enzyme glycerol-3-phosphate acyltransferase esterifies an acyl-group to the sn-1 position of sn-glycerol 3-phosphate to form 1-acyl-sn-glycerol 3-phosphate (lysophosphatidic acid or LPA). Third, the enzyme 1-acyl-sn-glycerol-3-phosphate acyltransferase converts LPA into phosphatidic acid (PA or 1,2-diacyl-sn-glycerol 3-phosphate) by esterifying an acyl-group to the sn-2 position of the glycerol backbone. PA is then transferred to the inner mitochondrial membrane to continue cardiolipin synthesis. Fourth, magnesium-dependent phosphatidate cytidylyltransferase catalyzes the conversion of PA into CDP-diacylglycerol. Fifth, CDP-diacylglycerol--glycerol-3-phosphate 3-phosphatidyltransferase synthesizes phosphatidylglycerophosphate (PGP). Sixth, phosphatidylglycerophosphatase and protein-tyrosine phosphatase dephosphorylates PGP to form phosphatidylglycerol (PG). Last, cardiolipin synthase catalyzes the synthesis of cardiolipin by transferring a phosphatidyl group from a second CDP-diacylglycerol to PG. It requires a divalent metal cation cofactor.

Reactions among these elements
1. Dihydroxyacetone phosphate + NADH => Glycerol 3-phosphate + NAD; catalysed by Glycerol-3-phosphate dehydrogenase [NAD(+)], cytoplasmic (Gpd1)
2. Isotridecanoyl-CoA + Glycerol 3-phosphate => Coenzyme A + LysoPA(i-13:0/0:0); catalysed by Glycerol-3-phosphate acyltransferase

Proteins
Glycerol-3-phosphate dehydrogenase [NAD(+)], cytoplasmic (Gpd1, P13707); Glycerol-3-phosphate dehydrogenase [NAD(+)], cytoplasmic (Gpd1, Q5DTS5); 1-Acyl-sn-glycerol-3-phosphate acyltransferase epsilon (Agpat5, Q9D1E8); 1-acyl-sn-glycerol-3-phosphate acyltransferase epsilon (Agpat5, Q8CGN6); Phosphatidate cytidylyltransferase 2 (Cds2, Q99L43); Phosphatidate cytidylyltransferase 2 (Cds2, Q6NSU1); CDP-diacylglycerol--glycerol-3-phosphate 3-phosphatidyltransferase, mitochondrial (Pgs1, Q8BHF7); CDP-diacylglycerol--glycerol-3-phosphate 3-phosphatidyltransferase, mitochondrial (Pgs1, Q8R4R7); Phosphatidylglycerophosphatase and protein-tyrosine phosphatase 1 (Ptpmt1, Q66GT5); Phosphatidylglycerophosphatase and protein-tyrosine phosphatase 1 (Ptpmt1, Q9D622); Glycerol-3-phosphate acyltransferase; Cardiolipin synthase

Genes in the diagram
Gpam, Crls1

Metabolites
CDP-DG(i-14:0/i-20:0); Coenzyme A; Cytidine monophosphate; Cytidine triphosphate; Dihydroxyacetone phosphate; Glycerol 3-phosphate; Hydrogen Ion; Isotridecanoyl-CoA; LysoPA(i-13:0/0:0); NAD; NADH; PG(16:0/16:0); Phosphate; Pyrophosphate; Tetradecanoyl-CoA ; Water